One subsystem of MGYG000318321.gff (ParkinsonLab/ChickenGIT_modeling), a genome-scale metabolic model of an organism or community that the file does not name: 22 reactions and 5 genes.

- H2O + Chitobiose → 2 N-Acetyl-D-glucosamine in the cytosol. chitobiose N-acetylglucosaminohydrolase (EC 3.2.1.52, 3.2.1.29, 3.2.1.30), encoded by MGYG000318321_2_8515_9948 or MGYG000318321_30_13356_14579 or MGYG000318321_6_17361_18872. KEGG R00022, R06141; MetaNetX MNXR95628.
- H2O + Lactose-6-phosphate → Phosphate + LACT in the cytosol. glycosyl hydrolase family 35 protein (EC 3.2.1.23), encoded by MGYG000318321_16_19588_22671 or MGYG000318321_19_6279_9323.
- H2O + LACT → D-Glucose + Galactose in the cytosol. Lactose galactohydrolase (EC 3.2.1.108), encoded by MGYG000318321_16_19588_22671 or MGYG000318321_19_6279_9323. KEGG R01100, R06114; MetaNetX MNXR101000.
- H2O + LACT → Galactose + ALPHA-D-GLUCOSE in the cytosol. Lactose galactohydrolase (EC 3.2.1.108), encoded by MGYG000318321_16_19588_22671 or MGYG000318321_19_6279_9323.
- H2O + Globoside → N-Acetyl-D-chondrosamine + Trihexosylceramide in the cytosol. Trihexosylceramide N-acetylhexosaminohydrolase (EC 3.2.1.52, 3.2.1.29, 3.2.1.30), encoded by MGYG000318321_2_8515_9948 or MGYG000318321_30_13356_14579 or MGYG000318321_6_17361_18872. KEGG R04184, R05963; MetaNetX MNXR108717.
- H2O + 3-Ketolactose → beta-D-Glucose + 3-Keto-beta-D-galactose in the cytosol. 3-Ketolactose galactohydrolase (EC 3.2.1.23), encoded by MGYG000318321_16_19588_22671 or MGYG000318321_19_6279_9323. KEGG R04783, R06144; MetaNetX MNXR109113.
- H2O + GA1 → Galactose + GA2 in the cytosol. Gal-beta1->3GalNAc-beta1->4Gal-beta1->4Glc-beta1->1'Cer galactohydrolase (EC 3.2.1.23), encoded by MGYG000318321_16_19588_22671 or MGYG000318321_19_6279_9323. KEGG R05112, R05994; MetaNetX MNXR109324.
- H2O + GA2 → LacCer + N-Acetyl-D-chondrosamine in the cytosol. beta-D-Galactosyl-1,4-beta-D-glucosylceramide N-acetylhexosaminohydrolase (EC 3.2.1.52, 3.2.1.29, 3.2.1.30), encoded by MGYG000318321_2_8515_9948 or MGYG000318321_30_13356_14579 or MGYG000318321_6_17361_18872. KEGG R03492, R06001; MetaNetX MNXR108207.
- H2O + LacCer → beta D-Galactose + Glucocerebroside in the cytosol. beta-D-Galactosyl-1,4-beta-D-glucosylceramide galactohydrolase (EC 3.2.1.23), encoded by MGYG000318321_16_19588_22671 or MGYG000318321_19_6279_9323.
- H2O + LacCer → Galactose + Glucocerebroside in the cytosol. beta-D-Galactosyl-1,4-beta-D-glucosylceramide galactohydrolase (EC 3.2.1.23), encoded by MGYG000318321_16_19588_22671 or MGYG000318321_19_6279_9323. KEGG R03355, R06099; MetaNetX MNXR108115.
- H2O + LacCer → Glucocerebroside + alpha-D-Galactose in the cytosol. R06099 (EC 3.2.1.23), encoded by MGYG000318321_16_19588_22671 or MGYG000318321_19_6279_9323.
- H2O + GA2 → LacCer + N-Acetyl-beta-D-galactosamine in the cytosol. beta-D-Galactosyl-1,4-beta-D-glucosylceramide N-acetylhexosaminohydrolase (EC 3.2.1.52, 3.2.1.29, 3.2.1.30), encoded by MGYG000318321_2_8515_9948 or MGYG000318321_30_13356_14579 or MGYG000318321_6_17361_18872.
- H2O + GM1 ⇌ GM2 + Galactose in the cytosol. glycosyl hydrolase family 35 protein (EC 3.2.1.23), encoded by MGYG000318321_16_19588_22671 or MGYG000318321_19_6279_9323.
- H2O + GM2 → N-Acetyl-D-chondrosamine + GM3 in the cytosol. N-Acetyl-D-galactosaminyl-(N-acetylneuraminyl)-D-galactosyl-D- glucosylceramide N-acetylhexosaminohydrolase (EC 3.2.1.52, 3.2.1.29, 3.2.1.30), encoded by MGYG000318321_2_8515_9948 or MGYG000318321_30_13356_14579 or MGYG000318321_6_17361_18872. KEGG R04586, R06004; MetaNetX MNXR108983.
- H2O + GM2 → GM3 + N-Acetyl-beta-D-galactosamine in the cytosol. N-Acetyl-D-galactosaminyl-(N-acetylneuraminyl)-D-galactosyl-D- glucosylceramide N-acetylhexosaminohydrolase (EC 3.2.1.52, 3.2.1.29, 3.2.1.30), encoded by MGYG000318321_2_8515_9948 or MGYG000318321_30_13356_14579 or MGYG000318321_6_17361_18872.
- H2O + GM1 → Galactose + GM2 in the cytosol. D-Galactosyl-N-acetyl-D-galactosaminyl-(N-acetylneuraminyl)-D- galactosyl-D-glucosylceramide galactohydrolase (EC 3.2.1.23), encoded by MGYG000318321_16_19588_22671 or MGYG000318321_19_6279_9323. KEGG R04633, R06010; MetaNetX MNXR109012.
- H2O + Chitobiose → 2 N-Acetyl-beta-D-glucosamine in the cytosol. chitobiose N-acetylglucosaminohydrolase (EC 3.2.1.52, 3.2.1.29, 3.2.1.30), encoded by MGYG000318321_2_8515_9948 or MGYG000318321_30_13356_14579 or MGYG000318321_6_17361_18872.
- H2O + Globoside → Trihexosylceramide + N-Acetyl-beta-D-galactosamine in the cytosol. Trihexosylceramide N-acetylhexosaminohydrolase (EC 3.2.1.52, 3.2.1.29, 3.2.1.30), encoded by MGYG000318321_2_8515_9948 or MGYG000318321_30_13356_14579 or MGYG000318321_6_17361_18872.
- H2O + GM1 → beta D-Galactose + GM2 in the cytosol. D-Galactosyl-N-acetyl-D-galactosaminyl-(N-acetylneuraminyl)-D- galactosyl-D-glucosylceramide galactohydrolase (EC 3.2.1.23), encoded by MGYG000318321_16_19588_22671 or MGYG000318321_19_6279_9323.
- H2O + GM1 → GM2 + alpha-D-Galactose in the cytosol. D-Galactosyl-N-acetyl-D-galactosaminyl-(N-acetylneuraminyl)-D- galactosyl-D-glucosylceramide galactohydrolase (EC 3.2.1.23), encoded by MGYG000318321_16_19588_22671 or MGYG000318321_19_6279_9323.
- H2O + GA1 → beta D-Galactose + GA2 in the cytosol. Gal-beta1->3GalNAc-beta1->4Gal-beta1->4Glc-beta1->1'Cer galactohydrolase (EC 3.2.1.23), encoded by MGYG000318321_16_19588_22671 or MGYG000318321_19_6279_9323.
- H2O + GA1 → GA2 + alpha-D-Galactose in the cytosol. Gal-beta1->3GalNAc-beta1->4Gal-beta1->4Glc-beta1->1'Cer galactohydrolase (EC 3.2.1.23), encoded by MGYG000318321_16_19588_22671 or MGYG000318321_19_6279_9323.

Genes: MGYG000318321_2_8515_9948, MGYG000318321_30_13356_14579, MGYG000318321_6_17361_18872, MGYG000318321_16_19588_22671, MGYG000318321_19_6279_9323

Subsystem: MUC-GLYCAN DEG